Propanoate metabolism in Halorhodospira halophila SL1
Subsystem of KBase model GCF_000015585.1, a genome-scale metabolic model of Halorhodospira halophila SL1. It holds 9 reactions and 9 genes.
The model file names no subsystems; reactions are grouped by the subsystem or pathway that their identifiers have in BiGG, VMH, KEGG or MetaCyc, so a group may be only a fragment of its pathway.

- Methylisocitrate <-> Pyruvate + Succinate in the cytosol. (2S,3R)-3-hydroxybutane-1,2,3-tricarboxylate pyruvate-lyase (succinate-forming) (EC 4.1.3.30), encoded by HHAL_RS05470.
- PPi + Propionyladenylate -> ATP + Propionate in the cytosol. ATP:propanoate adenylyltransferase (EC 6.2.1.1, 6.2.1.17), encoded by HHAL_RS00940 and HHAL_RS09580.
- ATP + CoA + Propionate <-> ADP + Phosphate + Propionyl-CoA in the cytosol. Propanoate:CoA ligase (ADP-forming) (EC 6.2.1.13), encoded by HHAL_RS00940 and HHAL_RS00070 and HHAL_RS09580.
- H2O + Oxaloacetate + Propionyl-CoA -> CoA + H+ + 2-Methylcitrate in the cytosol. propanoyl-CoA:oxaloacetate C-propanoyltransferase (thioester-hydrolysing, 1-carboxyethyl-forming) (EC 2.3.3.5, 4.1.3.31), encoded by HHAL_RS05465.
- 2-Methylcitrate <-> H2O + cis-2-Methylaconitate in the cytosol. 2-Hydroxybutane-1,2,3-tricarboxylate hydro-lyase (EC 4.2.1.79), encoded by HHAL_RS05460.
- Methylisocitrate <-> H2O + cis-2-Methylaconitate in the cytosol. (2S,3R)-3-Hydroxybutane-1,2,3-tricarboxylate hydro-lyase (EC 4.2.1.99), encoded by HHAL_RS07115.
- Phosphate + Propionyl-CoA <-> CoA + Propionyl phosphate in the cytosol. propanoyl-CoA:phosphate propanoyltransferase (EC 2.3.1.-, 2.3.1.222, 2.3.1.8), encoded by HHAL_RS10410.
- ATP + Propionate <-> ADP + Propionyl phosphate in the cytosol. ATP:propanoate phosphotransferase (EC 2.7.2.1, 2.7.2.15), encoded by HHAL_RS10405.
- CoA + Propionyladenylate -> AMP + H+ + Propionyl-CoA in the cytosol. Propionyladenylate:CoA propionyltransferase (EC 6.2.1.1, 6.2.1.17), encoded by HHAL_RS00940 and HHAL_RS09580.